# Polyketide sugar unit biosynthesis - Clostridium botulinum F Langeland
KEGG pathway cbf00523
Organism: Clostridium botulinum F Langeland (Prokaryotes > Bacteria > Clostridia > Clostridium)
Derived from the reference map by orthology, which does not show that the pathway is active here.
Class: Metabolism > Metabolism of terpenoids and polyketides

## dTDP-L-Rha biosynthesis, Glc-1P => dTDP-L-Rha (module M00793, partly present)
1) D-Glucose 1-phosphate => dTDP-glucose. dTTP + D-Glucose 1-phosphate <=> Diphosphate + dTDP-glucose (R02328, EC 2.7.7.24). Catalysed by glucose-1-phosphate thymidylyltransferase: CLI_2115.
2) dTDP-glucose => dTDP-4-oxo-6-deoxy-D-glucose. dTDP-glucose <=> dTDP-4-oxo-6-deoxy-D-glucose + H2O (R06513, EC 4.2.1.46). Catalysed by dTDP-glucose 4,6-dehydratase: rfbB (CLI_2116).
3) dTDP-4-oxo-6-deoxy-D-glucose => dTDP-4-dehydro-beta-L-rhamnose. Reaction R06514. No gene is listed for this step.
4) dTDP-4-dehydro-beta-L-rhamnose => dTDP-L-rhamnose. Reaction R02777. No gene is listed for this step.
